Methionine and cysteine metabolism in Escherichia coli EC4422
Subsystem of AGORA2 Escherichia coli EC4422, a genome-scale metabolic model of Escherichia coli EC4422, version 2.01. It holds 30 reactions and 42 genes.

1. homoserine O-succinyltransferase, EC 2.3.1.46
   L-homoserine + Succinyl-CoA -> CoA + O-Succinyl-L-homoserine  (cytosol)
   Genes: 1005528.3.4970.peg

2. O-succinylhomoserine lyase reversible, EC 4.2.99.9
   L-cysteine + O-Succinyl-L-homoserine <-> L-cystathionine + H+ + Succinate  (cytosol)
   Genes: ECEC4422_RS01665 or WP_001301705.1

3. cystathionine b-lyase, EC 4.4.1.8
   L-cystathionine + H2O -> L-homocysteine + Ammonium + Pyruvate  (cytosol)
   Genes: WP_001302355.1 or ECEC4422_RS06360

4. Adenosylhomocysteinase, EC 3.3.1.1
   S-Adenosyl-L-homocysteine + H2O <-> Adenosine + L-homocysteine  (cytosol)
   Genes: WP_000891621.1

5. Cystathionine Beta-Synthase, EC 4.2.1.22
   L-homocysteine + L-serine -> L-cystathionine + H2O  (cytosol)
   Genes: 1005528.3.3273_5.peg or 1005528.3.3280_7.peg

6. Methionine Synthase, EC 2.1.1.13
   5-Methyltetrahydrofolate + L-homocysteine -> H+ + L-methionine + 5,6,7,8-Tetrahydrofolate  (cytosol)
   Genes: 1005528.3.4976.peg

7. Methionine Adenosyltransferase, EC 2.5.1.6
   ATP + H2O + L-methionine -> S-Adenosyl-L-methionine + phosphate + Diphosphate  (cytosol)
   Genes: ECEC4422_RS31930 or ECEC4422_RS06685

8. Methyltransferase, EC 2.1.1.-
   5 Methyltetrahydropteroyltri L glutamate + S-Adenosyl-L-homocysteine + H+ <-> S-Adenosyl-L-methionine + Tetrahydropteroyltri L glutamate  (cytosol)
   Genes: WP_000153903.1 or ECEC4422_RS02200

9. S-adenosyl-L-methionine:(S)-coclaurine-N-methyltransferase
   S-Adenosyl-L-methionine + (S)-Coclaurine <-> S-Adenosyl-L-homocysteine + H+ + (S)-N-Methylcoclaurine  (cytosol)
   Genes: ECEC4422_RS14120 or WP_001286577.1

10. S-adenosylhomocysteine nucleosidase reversible, EC 3.2.2.9
   S-Adenosyl-L-homocysteine + H2O <-> Adenine + S-Ribosyl-L-homocysteine  (cytosol)
   Genes: ECEC4422_RS22680 and ECEC4422_RS22680

11. S-ribosylhomocysteine cleavage enzyme, EC 4.4.1.21
   S-Ribosyl-L-homocysteine -> 4,5-dihydroxy-2,3-pentanedione + L-homocysteine  (cytosol)
   Genes: WP_001130215.1 or ECEC4422_RS07975

12. 5 methyltetrahydropteroyltriglutamate homocysteine S methyltransferase, EC 2.1.1.14
   5 Methyltetrahydropteroyltri L glutamate + L-homocysteine -> L-methionine + Tetrahydropteroyltri L glutamate  (cytosol)
   Genes: 1005528.3.4787_18.peg

13. methionine g lyase, EC 4.4.1.11
   H2O + L-methionine -> 2-Oxobutanoate + Methanethiol + Ammonium  (cytosol)
   Genes: ECEC4422_RS11915

14. O-succinylhomoserine lyase (elimination), reversible, EC 4.2.99.9
   H2O + O-Succinyl-L-homoserine <-> 2-Oxobutanoate + H+ + Ammonium + Succinate  (cytosol)
   Genes: WP_001301705.1 or ECEC4422_RS01665

15. L-methionine methanethiol-lyase
   L-methionine <-> 2-Aminobut-2-enoate + Methanethiol  (cytosol)
   Genes: ECEC4422_RS11915

16. L-methionine-S-oxide reductase, reversible, EC 1.8.4.13, 1.8.4.14
   L-Methionine Sulfoxide + Reduced thioredoxin <-> H2O + L-methionine + Oxidized thioredoxin  (cytosol)
   Genes: ECEC4422_RS00270

17. cysteine synthase (Thiosulfate), EC 2.5.1.47
   O-Acetyl-L-serine + Reduced thioredoxin + thiosulfate(2-) <-> Acetate + L-cysteine + H+ + Sulfite + Oxidized thioredoxin  (cytosol)
   Genes: ECEC4422_RS09135

18. Cysteine Desulfhydrase, EC 4.4.1.1
   L-cysteine + H2O -> Hydrogen sulfide + Ammonium + Pyruvate  (cytosol)
   Genes: WP_001302355.1 or ECEC4422_RS06360

19. cysteine synthase, EC 2.5.1.47
   O-Acetyl-L-serine + Hydrogen sulfide -> Acetate + L-cysteine + H+  (cytosol)
   Genes: 1005528.3.3273_5.peg or 1005528.3.3280_7.peg

20. Cysteine Transaminase, EC 2.6.1.1, 2.6.1.3
   2-Oxoglutarate + L-cysteine <-> L-glutamate + 3-mercaptopyruvate  (cytosol)
   Genes: WP_000612040.1

21. 2-keto-4-methylthiobutyrate transamination, EC 2.6.1.5, 2.6.1.57
   2-keto-4-methylthiobutyrate + L-glutamate -> 2-Oxoglutarate + L-methionine  (cytosol)
   Genes: ECEC4422_RS20425

22. 3-Mercaptopyruvate:Cyanide Sulfurtransferase, EC 2.8.1.2
   3-mercaptopyruvate + Sulfite -> Pyruvate + thiosulfate(2-)  (cytosol)
   Genes: WP_000951221.1 or ECEC4422_RS19375

23. 3-sulfolactate bisulfite-lyase
   3-Sulfolactate <-> H+ + Pyruvate + Sulfite  (cytosol)
   Genes: ECEC4422_RS13345 or WP_001237796.1

24. 3-Mercaptolactate:NAD+ Oxidoreductase, EC 1.1.1.27
   3-Mercaptolactate + NAD+ <-> H+ + 3-mercaptopyruvate + NADH  (cytosol)
   Genes: ECEC4422_RS03455

25. 3-Mercaptopyruvate Sulfurtransferase, EC 2.8.1.2
   hydrogen cyanide + 3-mercaptopyruvate -> H+ + Pyruvate + thiocyanate  (cytosol)
   Genes: ECEC4422_RS19375 or WP_000951221.1

26. O-Acetyl-L-homoserine succinate-lyase (adding cysteine), EC 2.5.1.48
   O-Acetyl-L-homoserine + L-cysteine -> Acetate + L-cystathionine + H+  (cytosol)
   Genes: 1005528.3.4906.peg

27. S-adenosyl-L-methionine:S-adenosyl-L-methionine 3-amino-3-carboxypropyltransferase
   3 S-Adenosyl-L-methionine <-> 3 5-Methylthioadenosine + 4 H+ + Nicotianamine  (cytosol)
   Genes: ECEC4422_RS09135

28. RE3009C
   Phosphoadenosine phosphosulfate + Reduced thioredoxin -> 2 H+ + adenosine 3,5-bismonophosphate(4-) + Sulfite + Oxidized thioredoxin  (cytosol)
   Genes: (ECEC4422_RS07630 and unknown gene) or (WP_000534648.1 or WP_000213028.1 or WP_000526515.1)

29. Serine acetyltransferase (EC 2.3.1.30)
   Acetyl-CoA + L-serine -> O-Acetyl-L-serine + CoA  (cytosol)
   Genes: 1005528.3.2634_1.peg or 1005528.3.4523_1.peg or 1005528.3.602_4.peg

30. L-Serine Ammonia-Lyase Ec:4.3.1.17
   L-serine -> Ammonium + Pyruvate  (cytosol)
   Genes: (WP_000622104.1 or WP_000624305.1) or ((ECEC4422_RS07445 or ECEC4422_RS12540 or ECEC4422_RS05880) and (ECEC4422_RS12540 or ECEC4422_RS07445 or ECEC4422_RS05880))